PWY-6387, PEPTIDOGLYCANSYN-PWY in an organism or community that the file does not name
Subsystem of Generated from BioCyc Pathway/Genome Database (eriwitt/SBMLComp), a genome-scale metabolic model of an organism or community that the file does not name. It holds 8 reactions and 12 genes.
The model file names no subsystems; reactions are grouped by the subsystem or pathway that their identifiers have in BiGG, VMH, KEGG or MetaCyc, so a group may be only a fragment of its pathway.

1. Phosphoenolpyruvate:UDP-N-acetyl-D-glucosamine, EC 2.5.1.7
   UDP-N-acetyl-alpha-D-glucosamine + phosphoenolpyruvate => UDP-N-acetyl-alpha-D-glucosamine-enolpyruvate + phosphate  (CCO-CYTOSOL)
   Genes: SFUM_RS08860

2. UDP-N-acetylmuramate:NADP+ oxidoreductase, EC 1.3.1.98
   H+ + NADPH + UDP-N-acetyl-alpha-D-glucosamine-enolpyruvate => NADP+ + UDP-N-acetyl-alpha-D-muramate  (CCO-CYTOSOL)
   Genes: SFUM_RS17925

3. UDP-N-acetylmuramate:L-alanine ligase (ADP-forming), EC 6.3.2.8
   L-alanine + UDP-N-acetyl-alpha-D-muramate + ATP => H+ + UDP-N-acetyl-alpha-D-muramoyl-L-alanine + phosphate + ADP  (CCO-CYTOSOL)
   Genes: (SFUM_RS17920) or (SFUM_RS02815)

4. UDP-N-acetylmuramoyl-L-alanine:D-glutamate ligase(ADP-forming), EC 6.3.2.9
   UDP-N-acetyl-alpha-D-muramoyl-L-alanine + D-glutamate + ATP => H+ + UDP-N-acetyl-alpha-D-muramoyl-L-alanyl-D-glutamate + phosphate + ADP  (CCO-CYTOSOL)
   Genes: SFUM_RS17910

5. UDP-N-acetylmuramoyl-L-alanyl-D-glutamate:meso-2,6-, EC 6.3.2.13
   UDP-N-acetyl-alpha-D-muramoyl-L-alanyl-D-glutamate + meso-diaminopimelate + ATP => H+ + UDP-N-acetyl-alpha-D-muramoyl-L-alanyl-gamma-D-glutamyl-meso-2,6-diaminopimelate + phosphate + ADP  (CCO-CYTOSOL)
   Genes: SFUM_RS17900

6. UDP-N-acetylmuramoyl-L-alanyl-D-glutamyl-meso-2,6-, EC 6.3.2.10
   UDP-N-acetyl-alpha-D-muramoyl-L-alanyl-gamma-D-glutamyl-meso-2,6-diaminopimelate + D-alanyl-D-alanine + ATP => H+ + UDP-N-acetyl-alpha-D-muramoyl-L-alanyl-gamma-D-glutamyl-meso-2,6-diaminopimeloyl-D-alanyl-D-alanine + phosphate + ADP  (CCO-CYTOSOL)
   Genes: SFUM_RS17905

7. L-Glutamate racemase, EC 5.1.1.3
   L-glutamate => D-glutamate  (CCO-CYTOSOL)
   Genes: (SFUM_RS15600) or (SFUM_RS15810)

8. D-AlanineD-Alanine ligase (ADP-forming), EC 6.3.2.4
   2 D-alanine + ATP => H+ + D-alanyl-D-alanine + phosphate + ADP  (CCO-CYTOSOL)
   Genes: (SFUM_RS21140) or (SFUM_RS03700) or (SFUM_RS03705)